One subsystem of AGORA2 Escherichia coli O104 H4 str Ec11 9450, a genome-scale metabolic model of Escherichia coli O104 H4 str Ec11 9450, version 2.01: 29 reactions and 37 genes.

1. 4-amino-4-deoxychorismate synthase, EC 2.6.1.85
   chorismate + L-glutamine → 4-amino-4-deoxychorismate + L-glutamate  (cytosol)
   Genes: 1240758.3.2409_21.peg or 1240758.3.658_22.peg
   MetaNetX MNXR30623

2. 4-aminobenzoate synthase, EC 4.1.3.38
   4-amino-4-deoxychorismate → 4-Aminobenzoate + H+ + Pyruvate  (cytosol)
   Genes: 1240758.3.5026.peg
   MetaNetX MNXR467

3. dihydropteroate synthase, EC 2.5.1.15
   2-Amino-4-hydroxy-6-hydroxymethyl-7,8-dihydropteridine + 4-Aminobenzoate → Dihydropteroate + H2O  (cytosol)
   Genes: (MO3_RS14025 or WP_000259029.1 or WP_000764731.1) or WP_000445231.1
   MetaNetX MNXR1587

4. dihydrofolate synthase, EC 6.3.2.12
   ATP + Dihydropteroate + L-glutamate → ADP + 7,8-Dihydrofolate + H+ + phosphate  (cytosol)
   Genes: 1240758.3.1261_11_19.peg
   MetaNetX MNXR32670

5. dihydrofolate reductase, EC 1.5.1.3
   7,8-Dihydrofolate + NADP+ ⇌ Folate + NADPH  (cytosol)
   Genes: MO3_RS22700 or (MO3_RS07210 or MO3_RS11535 or WP_000624375.1)
   MetaNetX MNXR2269

6. Dihydrofolate Reductase, EC 1.5.1.3
   7,8-Dihydrofolate + H+ + NADPH ⇌ NADP+ + 5,6,7,8-Tetrahydrofolate  (cytosol)
   Genes: 1240758.3.2780_12.peg or 1240758.3.3720_12.peg
   Rhea 15012; KEGG R00939; MetaNetX MNXR97401

7. 5-Formyltetrahydrofolate:L-glutamate N-formiminotransferase
   5-formyltetrahydrofolate(2-) + L-glutamate ⇌ H+ + N-Formyl-L-glutamate + 5,6,7,8-Tetrahydrofolate  (cytosol)
   Genes: MO3_RS13540 or WP_000004454.1

8. TetrahydrofolateL-glutamate gamma-ligase (ADP-forming), EC 6.3.2.17
   ATP + L-glutamate + 5,6,7,8-Tetrahydrofolate → ADP + H+ + phosphate + Tetrahydrofolyl-[Glu](2)  (cytosol)
   Genes: 1240758.3.1261_11_19.peg
   MetaNetX MNXR82872

9. Glutamate formiminotransferase (EC 2.1.2.5) @ Glutamate formyltransferase
   5-Formiminotetrahydrofolate + L-glutamate ⇌ N-Formimidoyl-L-glutamate + H+ + 5,6,7,8-Tetrahydrofolate  (cytosol)
   Genes: MO3_RS13540 or WP_000004454.1
   MetaNetX MNXR32839

10. Glycine Cleavage System, EC 2.1.2.10
   Glycine + NAD+ + 5,6,7,8-Tetrahydrofolate → CO2 + 5,10-Methylenetetrahydrofolate + NADH + Ammonium  (cytosol)
   Genes: WP_000173474.1 or WP_001028614.1 or MO3_RS17675
   MetaNetX MNXR83036

11. methylenetetrahydrofolate reductase NADPH2, EC 1.5.1.20
   5-Methyltetrahydrofolate + NADP+ ⇌ 2 H+ + 5,10-Methylenetetrahydrofolate + NADPH  (cytosol)
   Genes: MO3_RS09905 or WP_000007520.1
   MetaNetX MNXR3645

12. Methylenetetrahydrofolate Dehydrogenase (NADP), EC 1.5.1.5
   5,10-Methylenetetrahydrofolate + NADP+ ⇌ 5,10-Methenyltetrahydrofolate + NADPH  (cytosol)
   Genes: MO3_RS04880 and MO3_RS04880
   Rhea 22815; KEGG R01220; MetaNetX MNXR101749

13. aminomethyltransferase
   5-formyltetrahydrofolate(2-) + H+ ⇌ H2O + 5,10-Methenyltetrahydrofolate  (cytosol)
   Genes: MO3_RS17675 or WP_001028614.1 or WP_000173474.1
   MetaNetX MNXR2272

14. Methenyltetrahydrofolate Cyclohydrolase, EC 3.5.4.9
   H2O + 5,10-Methenyltetrahydrofolate ⇌ 10-Formyltetrahydrofolate + H+  (cytosol)
   Genes: MO3_RS04880 and MO3_RS04880
   Rhea 23703; KEGG R01655; MetaNetX MNXR101748

15. Folylpolyglutamate Synthetase (10Fthf), EC 6.3.2.17
   10-Formyltetrahydrofolate + ATP + 4 L-glutamate → 10-formyltetrahydrofolate-[Glu](5) + ADP + 3 H2O + H+ + phosphate  (cytosol)
   Genes: MO3_RS18570 and MO3_RS18570
   MetaNetX MNXR81305

16. formyltetrahydrofolate deformylase, EC 3.5.1.10
   10-Formyltetrahydrofolate + H2O → Formate + H+ + 5,6,7,8-Tetrahydrofolate  (cytosol)
   Genes: MO3_RS00705 or WP_000555849.1
   MetaNetX MNXR2317

17. rxn03005
   N2-Formyl-N1-(5-phospho-D-ribosyl)glycinamide + 2 H+ + 5,6,7,8-Tetrahydrofolate ⇌ N1-(5-Phospho-D-ribosyl)glycinamide + H2O + 5,10-Methenyltetrahydrofolate  (cytosol)
   Genes: MO3_RS17675 or WP_000173474.1 or WP_001028614.1

18. dihydropteroate synthase, EC 2.5.1.15
   2-Amino-4-hydroxy-6-hydroxymethyl-7,8-dihydropteridine diphosphate + 4-Aminobenzoate → Dihydropteroate + Diphosphate  (cytosol)
   Genes: 1240758.3.2249.peg or 1240758.3.2779.peg
   MetaNetX MNXR69004

19. alkaline phosphatase (Dihydroneopterin), EC 3.1.3.1
   7,8-dihydroneopterin 3-triphosphate(4-) + 3 H2O → Dihydroneopterin + 2 H+ + 3 phosphate  (cytosol)
   Genes: MO3_RS05605 or WP_001351506.1
   MetaNetX MNXR603

20. dihydroneopterin aldolase, EC 4.1.2.25
   Dihydroneopterin → 2-Amino-4-hydroxy-6-hydroxymethyl-7,8-dihydropteridine + glycolaldehyde  (cytosol)
   Genes: 1240758.3.2123_7.peg
   MetaNetX MNXR1567

21. 2-amino-4-hydroxy-6-hydroxymethyldihydropteridine diphosphokinase, EC 2.7.6.3
   2-Amino-4-hydroxy-6-hydroxymethyl-7,8-dihydropteridine + ATP → 2-Amino-4-hydroxy-6-hydroxymethyl-7,8-dihydropteridine diphosphate + AMP + H+  (cytosol)
   Genes: 1240758.3.3821.peg
   MetaNetX MNXR55638

22. Meso-diaminopimelate D-dehydrogenase, EC 1.4.1.16
   meso-2,6-Diaminoheptanedioate + H2O + NADP+ ⇌ H+ + L-2-Amino-6-oxopimelate + NADPH + Ammonium  (cytosol)
   Genes: 1240758.3.1791.peg
   MetaNetX MNXR93769

23. Dihydroneopterin triphosphate pyrophosphatase, EC 3.6.1.-
   7,8-dihydroneopterin 3-triphosphate(4-) + H2O → Dihydroneopterin monophosphate + H+ + Diphosphate  (cytosol)
   MetaNetX MNXR1717

24. Dihydroneopterin monophosphate dephosphorylase, EC 3.6.1.-
   Dihydroneopterin monophosphate + H2O → Dihydroneopterin + phosphate  (cytosol)
   MetaNetX MNXR1716

25. 5-Formethyltetrahydrofolate Cyclo-Ligase, EC 6.3.3.2
   5-formyltetrahydrofolate(2-) + ATP → ADP + 5,10-Methenyltetrahydrofolate + phosphate  (cytosol)
   Genes: WP_000192748.1 or MO3_RS15705
   Rhea 10491; KEGG R02301; MetaNetX MNXR99668

26. GTP 7, 8-8, 9-Dihydrolase, EC 3.5.4.16
   GTP + H2O → Formamidopyrimidine nucleoside triphosphate  (cytosol)
   Genes: MO3_RS19310 or (MO3_RS11280 or WP_001065695.1)
   MetaNetX MNXR2834

27. Formamidopyrimidine Nucleoside Triphosphate 7, 8-8, 9-Dihydrolase, EC 3.5.4.16
   Formamidopyrimidine nucleoside triphosphate + H2O → 2,5-Diaminopyrimidine nucleoside triphosphate + Formate + H+  (cytosol)
   Genes: MO3_RS19310 or (MO3_RS11280 or WP_001065695.1)
   MetaNetX MNXR85297

28. GTP 7, 8-8, 9-Dihydrolase, EC 3.5.4.16
   2,5-Diaminopyrimidine nucleoside triphosphate → 2,5-Diamino-6-(5-triphosphoryl-3,4-trihydroxy-2-oxopentyl)- amino-4-oxopyrimidine  (cytosol)
   Genes: MO3_RS19310 or (WP_001065695.1 or MO3_RS11280)
   MetaNetX MNXR74388

29. 2-Amino-4-Hydroxy-6- (Erythro-1, 2, 3-Trihydroxypropyl) Dihydropteridine Triphosphate 7, 8-8, 9-Dihydrolase, EC 3.5.4.16
   7,8-dihydroneopterin 3-triphosphate(4-) + H2O → 2,5-Diamino-6-(5-triphosphoryl-3,4-trihydroxy-2-oxopentyl)- amino-4-oxopyrimidine  (cytosol)
   Genes: MO3_RS19310 or (WP_001065695.1 or MO3_RS11280)
   MetaNetX MNXR74304

Subsystem: Folate metabolism